One subsystem of Integrated_model_2008_MOPS_glycerol_lb1000_GPR_C0063_bio037 (medeirosfilho1/Integration-paeruginosa), a genome-scale metabolic model of Pseudomonas aeruginosa PAO1: 22 reactions.
The model file names no subsystems; reactions are grouped by the subsystem or pathway that their identifiers have in BiGG, VMH, KEGG or MetaCyc, so a group may be only a fragment of its pathway.

1. Aconitate hydratase, EC 4.2.1.3
   Citrate -> Isocitrate  (cytosol)

2. Aconitate hydratase, EC 4.2.1.3
   Isocitrate -> Citrate  (cytosol)

3. Aconitate hydratase, EC 4.2.1.3
   Citrate -> Isocitrate  (cytosol)

4. Aconitate hydratase, EC 4.2.1.3
   Isocitrate -> Citrate  (cytosol)

5. ICDHy_f
   Isocitrate + NADP+ -> 2-Oxoglutarate + CO2 + NADPH  (cytosol)

6. ICDHy_b
   2-Oxoglutarate + CO2 + NADPH -> Isocitrate + NADP+  (cytosol)

7. Citrate synthase, EC 2.3.3.1, 2.3.3.16, 2.3.3.3
   Acetyl-CoA + H2O + Oxaloacetate -> Citrate + CoA + H+  (cytosol)

8. Citrate synthase, EC 2.3.3.1, 2.3.3.16, 2.3.3.3
   Acetyl-CoA + H2O + Oxaloacetate -> Citrate + CoA + H+  (cytosol)

9. Fumarase, EC 4.2.1.2
   Fumarate + H2O -> L-Malate  (cytosol)

10. Fumarase, EC 4.2.1.2
   L-Malate -> Fumarate + H2O  (cytosol)

11. Fumarase, EC 4.2.1.2
   Fumarate + H2O -> L-Malate  (cytosol)

12. Fumarase, EC 4.2.1.2
   L-Malate -> Fumarate + H2O  (cytosol)

13. Fumarase, EC 4.2.1.2
   Fumarate + H2O -> L-Malate  (cytosol)

14. Fumarase, EC 4.2.1.2
   L-Malate -> Fumarate + H2O  (cytosol)

15. Succinate dehydrogenase, EC 1.3.5.1
   FADH2 + Fumarate -> FAD + Succinate  (cytosol)

16. Succinate dehydrogenase, EC 1.3.5.1
   FAD + Succinate -> FADH2 + Fumarate  (cytosol)

17. Succinyl-CoA synthetase (ADP-forming), EC 6.2.1.5
   ATP C10H12N5O13P3 + CoA + Succinate -> ADP C10H12N5O10P2 + Phosphate + Succinyl-CoA  (cytosol)

18. Succinyl-CoA synthetase (ADP-forming), EC 6.2.1.5
   ADP C10H12N5O10P2 + Phosphate + Succinyl-CoA -> ATP C10H12N5O13P3 + CoA + Succinate  (cytosol)

19. Malate dehydrogenase, EC 1.1.1.299, 1.1.1.37
   L-Malate + NAD+ -> H+ + NADH + Oxaloacetate  (cytosol)

20. Malate dehydrogenase, EC 1.1.1.299, 1.1.1.37
   H+ + NADH + Oxaloacetate -> L-Malate + NAD+  (cytosol)

21. Malate dehydrogenase (ubiquinone 8 as acceptor)
   L-Malate + ubq8 -> Oxaloacetate + ubq8h2  (cytosol)

22. Malate dehydrogenase (ubiquinone 8 as acceptor)
   L-Malate + ubq8 -> Oxaloacetate + ubq8h2  (cytosol)

Subsystem: Citric Acid Cycle